A KEGG organism pathway
Organism: Kosakonia sp. SMBL-WEM22 (Prokaryotes > Bacteria > Enterobacteria > Kosakonia)
Derived from the reference map by orthology, which does not show that the pathway is active here.

[Reaction sequence 1]
1. D-Glucuronate <=> D-Fructuronate (R01482, EC 5.3.1.12). Catalysed by glucuronate isomerase: uxaC (HF650_20865).
2. D-Fructuronate <=> D-Mannonate. D-Mannonate + NAD+ <=> D-Fructuronate + NADH + H+ (R02454, EC 1.1.1.57). Catalysed by fructuronate reductase: HF650_10960.
3. D-Mannonate <=> 2-Dehydro-3-deoxy-D-gluconate. D-Mannonate <=> 2-Dehydro-3-deoxy-D-gluconate + H2O (R05606, EC 4.2.1.8). Catalysed by mannonate dehydratase: uxuA (HF650_15855), uxuA (HF650_19700); mannonate dehydratase: HF650_05910.
4. 2-Dehydro-3-deoxy-D-gluconate <=> 2-Dehydro-3-deoxy-6-phospho-D-gluconate. ATP + 2-Dehydro-3-deoxy-D-gluconate <=> ADP + 2-Dehydro-3-deoxy-6-phospho-D-gluconate (R01541, EC 2.7.1.45). Catalysed by 2-dehydro-3-deoxygluconokinase: HF650_00925, HF650_01125.
5. 2-Dehydro-3-deoxy-6-phospho-D-gluconate <=> Pyruvate + D-Glyceraldehyde 3-phosphate. 2-Dehydro-3-deoxy-6-phospho-D-gluconate <=> D-Glyceraldehyde 3-phosphate + Pyruvate (R05605, EC 4.1.2.14). Catalysed by 2-dehydro-3-deoxyphosphogluconate aldolase / (4S)-4-hydroxy-2-oxoglutarate aldolase: kdgA (HF650_13860).

[Reaction sequence 2]
1. D-Galacturonate <=> D-Tagaturonate (R01983, EC 5.3.1.12). Catalysed by glucuronate isomerase: uxaC.
2. D-Tagaturonate => D-Altronate. D-Altronate + NAD+ <=> D-Tagaturonate + NADH + H+ (R02555, EC 1.1.1.58). Catalysed by tagaturonate reductase: HF650_11150.
3. D-Altronate => 2-Dehydro-3-deoxy-D-gluconate. D-Altronate <=> 2-Dehydro-3-deoxy-D-gluconate + H2O (R01540, EC 4.2.1.7). Catalysed by altronate hydrolase: HF650_20860.
4. 2-Dehydro-3-deoxy-D-gluconate <=> 2-Dehydro-3-deoxy-6-phospho-D-gluconate. Reaction R01541 (HF650_00925, HF650_01125), as in step 4 of reaction sequence 1.
5. 2-Dehydro-3-deoxy-6-phospho-D-gluconate <=> Pyruvate + D-Glyceraldehyde 3-phosphate. Reaction R05605 (kdgA), as in step 5 of reaction sequence 1.

[Further reactions]
  UDP-glucose <=> UDP-glucuronate. UDP-glucose + H2O + 2 NAD+ <=> UDP-glucuronate + 2 NADH + 2 H+ (R00286, EC 1.1.1.22). Catalysed by UDPglucose 6-dehydrogenase: ugd (HF650_15215).
  D-Xylulose <=> D-Xylulose 5-phosphate. ATP + D-Xylulose <=> ADP + D-Xylulose 5-phosphate (R01639, EC 2.7.1.17). Catalysed by xylulokinase: xylB (HF650_00830).
  Pectin => Pectate. Pectin + n H2O <=> n Methanol + Pectate (R02362, EC 3.1.1.11). Catalysed by pectinesterase: HF650_07535, HF650_20395.
  D-Glucose 1-phosphate => UDP-glucose. UTP + D-Glucose 1-phosphate <=> Diphosphate + UDP-glucose (R00289, EC 2.7.7.9). Catalysed by UTP--glucose-1-phosphate uridylyltransferase: galU (HF650_12365), galF (HF650_15275).
  L-Gulonate <=> D-Fructuronate. L-Gulonate + NAD+ <=> D-Fructuronate + NADH + H+ (R10848, EC 1.1.1.380). Catalysed by L-gulonate 5-dehydrogenase: HF650_10950.
  L-Xylulose <=> L-Xylulose 1-phosphate. ATP + L-Xylulose <=> ADP + L-Xylulose 1-phosphate (R01902, EC 2.7.1.5). Catalysed by rhamnulokinase: rhaB (HF650_23865).
  L-Xylulose 1-phosphate <=> Glycerone phosphate + Glycolaldehyde (R01785, EC 4.1.2.19). Catalysed by rhamnulose-1-phosphate aldolase: rhaD (HF650_23875).
  2-Dehydro-3-deoxy-D-xylonate <=> Pyruvate. 2-Dehydro-3-deoxy-D-xylonate <=> Pyruvate + Glycolaldehyde (R01782, EC 4.1.2.28). Catalysed by 2-dehydro-3-deoxy-D-pentonate aldolase: HF650_23840.
  D-Xylose <=> D-Xylulose (R01432, EC 5.3.1.5). Catalysed by xylose isomerase: xylA (HF650_00825).
  D-Xylulose <=> D-Lyxose (R01898, EC 5.3.1.15). Catalysed by D-lyxose ketol-isomerase: HF650_01880.
  Pectate => 4-(4-Deoxy-alpha-D-gluc-4-enuronosyl)-D-galacturonate. Pectate <=> 4-(4-Deoxy-alpha-D-gluc-4-enuronosyl)-D-galacturonate + Pectate (R02361, EC 4.2.2.2, 4.2.2.9). Catalysed by pectate lyase: HF650_06585; pectate disaccharide-lyase: HF650_24205.
  4-(4-Deoxy-alpha-D-gluc-4-enuronosyl)-D-galacturonate => 5-Dehydro-4-deoxy-D-glucuronate. 4-(4-Deoxy-alpha-D-gluc-4-enuronosyl)-D-galacturonate <=> 2 5-Dehydro-4-deoxy-D-glucuronate (R04382, EC 4.2.2.6). Catalysed by oligogalacturonide lyase: HF650_19610.
  5-Dehydro-4-deoxy-D-glucuronate <=> (4S)-4,6-Dihydroxy-2,5-dioxohexanoate (R04383, EC 5.3.1.17). Catalysed by 4-deoxy-L-threo-5-hexosulose-uronate ketol-isomerase: kduI (HF650_19605).
  Digalacturonate => 4-Deoxy-L-threo-hex-4-enopyranuronate. Digalacturonate <=> 4-Deoxy-L-threo-hex-4-enopyranuronate + D-Galacturonate (R13198, EC 4.2.2.6). Catalysed by oligogalacturonide lyase: HF650_19610.
  4-Deoxy-L-threo-hex-4-enopyranuronate <=> 5-Dehydro-4-deoxy-D-glucuronate (R13196, EC 4.2.99.25). Catalysed by unsaturated pyranuronate lyase: HF650_19570.
  2-Dehydro-3-deoxy-D-gluconate <=> (4S)-4,6-Dihydroxy-2,5-dioxohexanoate. 2-Dehydro-3-deoxy-D-gluconate + NAD+ <=> (4S)-4,6-Dihydroxy-2,5-dioxohexanoate + NADH + H+ (R01542, EC 1.1.1.127). Catalysed by 2-dehydro-3-deoxy-D-gluconate 5-dehydrogenase: kduD (HF650_10215), kduD (HF650_19600).
  D-Ribulose 5-phosphate <=> D-Xylulose 5-phosphate (R01529, EC 5.1.3.1). Catalysed by ribulose-phosphate 3-epimerase: rpe (HF650_21980).
  D-Ribulose <=> D-Ribulose 5-phosphate. ATP + D-Ribulose <=> ADP + D-Ribulose 5-phosphate (R01526, EC 2.7.1.16, 2.7.1.47). Catalysed by L-ribulokinase: araB (HF650_04095); D-ribulokinase: HF650_09020.
  L-Arabinose <=> L-Ribulose (R01761, EC 5.3.1.4). Catalysed by L-arabinose isomerase: araA (HF650_04090).
  L-Ribulose <=> L-Ribulose 5-phosphate. ATP + L-Ribulose <=> ADP + L-Ribulose 5-phosphate (R02439, EC 2.7.1.16). Catalysed by L-ribulokinase: araB.
  L-Ribulose 5-phosphate <=> D-Xylulose 5-phosphate (R05850, EC 5.1.3.4). Catalysed by L-ribulose-5-phosphate 4-epimerase: araD (HF650_04085).

Name of this pathway: Pentose and glucuronate interconversions - Kosakonia sp. SMBL-WEM22
KEGG pathway kob00040
Class: Metabolism > Carbohydrate metabolism

[Modules complete in this genome]
  Glucuronate degradation, glucuronate => pyruvate + glyceraldehyde-3P (M00061)
  Galacturonate degradation, bacteria, galacturonate => pyruvate + glyceraldehyde-3P (M00631)
